Biosynthesis of secondary metabolites - Acinetobacter guillouiae (part 3 of 3)
KEGG pathway agu01110
Organism: Acinetobacter guillouiae (Prokaryotes > Bacteria > other Gammaproteobacteria > Acinetobacter)
Projected from a reference pathway through KEGG orthologs, so not all of it need apply to this organism.

Further reactions
* Phosphatidylcholine <=> (9Z,12Z,15Z)-Octadecatrienoic acid. Phosphatidylcholine + H2O <=> 1-Acyl-sn-glycero-3-phosphocholine + (9Z,12Z,15Z)-Octadecatrienoic acid (R07859, EC 3.1.1.4). Catalysed by phospholipase A1/A2: AS4_24600.
* Phosphatidylcholine <=> (9Z,12Z,15Z)-Octadecatrienoic acid. Phosphatidylcholine + H2O <=> 2-Acyl-sn-glycero-3-phosphocholine + (9Z,12Z,15Z)-Octadecatrienoic acid (R07860, EC 3.1.1.32). Catalysed by phospholipase A1/A2: AS4_24600.
* Phosphatidylethanolamine <=> 1,2-Diacyl-sn-glycerol. Phosphatidylethanolamine + H2O <=> 1,2-Diacyl-sn-glycerol + Ethanolamine phosphate (R02052, EC 3.1.4.3). Catalysed by phospholipase C: AS4_34240, AS4_42730.
* ADP <=> ATP. ATP + NDP <=> ADP + Nucleoside triphosphate (R00331, EC 2.7.4.6). Catalysed by nucleoside-diphosphate kinase: ndk (AS4_38100).
* L-Glutamate 5-semialdehyde <=> L-Glutamyl 5-phosphate. L-Glutamate 5-semialdehyde + Orthophosphate + NADP+ <=> L-Glutamyl 5-phosphate + NADPH + H+ (R03313, EC 1.2.1.41). Catalysed by glutamate-5-semialdehyde dehydrogenase: proA (AS4_05620).
* N-Acetyl-L-glutamate 5-semialdehyde <=> N-Acetyl-L-glutamate 5-phosphate. N-Acetyl-L-glutamate 5-semialdehyde + Orthophosphate + NADP+ <=> N-Acetyl-L-glutamate 5-phosphate + NADPH + H+ (R03443, EC 1.2.1.38). Catalysed by N-acetyl-gamma-glutamyl-phosphate reductase: argC (AS4_20020).
* N-Methylputrescine <=> 1-Methylpyrrolinium. N-Methylputrescine + Oxygen + H+ <=> 1-Methylpyrrolinium + Hydrogen peroxide + Ammonia (R04027, EC 1.4.3.21). Catalysed by primary-amine oxidase: tynA.
* sn-Glycerol 3-phosphate <=> Glycerone phosphate. sn-Glycerol 3-phosphate + NAD+ <=> Glycerone phosphate + NADH + H+ (R00842, EC 1.1.1.94). Catalysed by glycerol-3-phosphate dehydrogenase (NAD(P)+): gpsA (AS4_25990).
* sn-Glycerol 3-phosphate <=> Glycerone phosphate. sn-Glycerol 3-phosphate + NADP+ <=> Glycerone phosphate + NADPH + H+ (R00844, EC 1.1.1.94). Catalysed by glycerol-3-phosphate dehydrogenase (NAD(P)+): gpsA.
* sn-Glycerol 3-phosphate <=> Glycerone phosphate. sn-Glycerol 3-phosphate + FAD <=> Glycerone phosphate + FADH2 (R00848, EC 1.1.5.3). Catalysed by glycerol-3-phosphate dehydrogenase: glpD (AS4_10620).
* sn-Glycerol 3-phosphate <=> 1-Acyl-sn-glycerol 3-phosphate. sn-Glycerol 3-phosphate + Acyl-CoA <=> 1-Acyl-sn-glycerol 3-phosphate + CoA (R00851, EC 2.3.1.15). Catalysed by glycerol-3-phosphate O-acyltransferase: plsB (AS4_23290), plsB (AS4_39270).
* D-Ribulose 5-phosphate <=> D-Xylulose 5-phosphate (R01529, EC 5.1.3.1). Catalysed by ribulose-phosphate 3-epimerase: rpe (AS4_35530).
* 2-Polyprenyl-6-methoxyphenol <=> 2-Polyprenyl-6-methoxy-1,4-benzoquinone. 2-Polyprenyl-6-methoxyphenol + Oxygen <=> 2-Polyprenyl-6-methoxy-1,4-benzoquinone + H2O (R08773, EC 1.14.13.-). Catalysed by 2-octaprenyl-6-methoxyphenol hydroxylase: ubiH.
* 2-Polyprenyl-6-methoxy-1,4-benzoquinone <=> 2-Polyprenyl-3-methyl-6-methoxy-1,4-benzoquinone. 2-Polyprenyl-6-methoxy-1,4-benzoquinone + S-Adenosyl-L-methionine <=> 2-Polyprenyl-3-methyl-6-methoxy-1,4-benzoquinone + S-Adenosyl-L-homocysteine (R08774). Catalysed by demethylmenaquinone methyltransferase / 2-methoxy-6-polyprenyl-1,4-benzoquinol methylase: ubiE.
* 2-Polyprenyl-3-methyl-6-methoxy-1,4-benzoquinone <=> 2-Polyprenyl-3-methyl-5-hydroxy-6-methoxy-1,4-benzoquinone. 2-Polyprenyl-3-methyl-6-methoxy-1,4-benzoquinone + Reduced acceptor + Oxygen <=> 2-Polyprenyl-3-methyl-5-hydroxy-6-methoxy-1,4-benzoquinone + Acceptor + H2O (R08775, EC 1.14.13.-). Catalysed by 3-demethoxyubiquinol 3-hydroxylase: coq7.
* D-Fructose 1,6-bisphosphate <=> Glycerone phosphate + D-Glyceraldehyde 3-phosphate (R01068, EC 4.1.2.13). Catalysed by fructose-bisphosphate aldolase, class II: fda (AS4_20360).
* D-Glyceraldehyde 3-phosphate <=> Glycerone phosphate (R01015, EC 5.3.1.1). Catalysed by triosephosphate isomerase (TIM): tpiA (AS4_03170).
* D-Glyceraldehyde 3-phosphate <=> 3-Phospho-D-glyceroyl phosphate. D-Glyceraldehyde 3-phosphate + Orthophosphate + NAD+ <=> 3-Phospho-D-glyceroyl phosphate + NADH + H+ (R01061, EC 1.2.1.12). Catalysed by glyceraldehyde 3-phosphate dehydrogenase (phosphorylating): gap (AS4_16760), epd (AS4_18070).
* D-Glyceraldehyde 3-phosphate + D-Fructose 6-phosphate <=> D-Erythrose 4-phosphate + D-Xylulose 5-phosphate. D-Fructose 6-phosphate + D-Glyceraldehyde 3-phosphate <=> D-Erythrose 4-phosphate + D-Xylulose 5-phosphate (R01067, EC 2.2.1.1). Catalysed by transketolase: tkt (AS4_25790).
* D-Glyceraldehyde 3-phosphate + Sedoheptulose 7-phosphate <=> D-Xylulose 5-phosphate + D-Ribose 5-phosphate. Sedoheptulose 7-phosphate + D-Glyceraldehyde 3-phosphate <=> D-Ribose 5-phosphate + D-Xylulose 5-phosphate (R01641, EC 2.2.1.1). Catalysed by transketolase: tkt.
* D-Ribose 5-phosphate <=> 5-Phospho-alpha-D-ribose 1-diphosphate. ATP + D-Ribose 5-phosphate <=> AMP + 5-Phospho-alpha-D-ribose 1-diphosphate (R01049, EC 2.7.6.1). Catalysed by ribose-phosphate pyrophosphokinase: AS4_09260, prs (AS4_10340).
* D-Ribose 5-phosphate <=> D-Ribulose 5-phosphate (R01056, EC 5.3.1.6). Catalysed by ribose 5-phosphate isomerase A: rpiA (AS4_19960).
* D-Glyceraldehyde 3-phosphate + Sedoheptulose 7-phosphate <=> D-Erythrose 4-phosphate + D-Fructose 6-phosphate. Sedoheptulose 7-phosphate + D-Glyceraldehyde 3-phosphate <=> D-Erythrose 4-phosphate + D-Fructose 6-phosphate (R08575, EC 2.2.1.2). Catalysed by transaldolase: tal (AS4_24890).
* D-Fructose 6-phosphate <=> D-Fructose 1,6-bisphosphate. D-Fructose 1,6-bisphosphate + H2O <=> D-Fructose 6-phosphate + Orthophosphate (R00762, EC 3.1.3.11). Catalysed by fructose-1,6-bisphosphatase I: fbp (AS4_28400).
* 2-Oxoadipate <=> Glutaryl-CoA. 2-Oxoadipate + CoA + NAD+ <=> Glutaryl-CoA + CO2 + NADH + H+ (R01933, EC 1.2.1.-). Catalysed by dihydrolipoyl dehydrogenase: AS4_05230, lpd, acoD; 2-oxoglutarate dehydrogenase E2 component (dihydrolipoamide succinyltransferase): sucB.
* Glutaryl-CoA <=> Crotonoyl-CoA. Glutaryl-CoA + Electron-transferring flavoprotein <=> Crotonoyl-CoA + Reduced electron-transferring flavoprotein + CO2 (R02488, EC 1.3.8.6). Catalysed by glutaryl-CoA dehydrogenase: gcdH (AS4_20150).
* Indole <=> L-Tryptophan. L-Serine + Indole <=> L-Tryptophan + H2O (R00674, EC 4.2.1.20). Catalysed by tryptophan synthase alpha chain: trpA; tryptophan synthase beta chain: trpB.
* Shikimate <=> 3-Dehydroshikimate. Shikimate + PQQ <=> 3-Dehydroshikimate + PQQH2 (R02415, EC 1.1.5.8). Catalysed by quinate dehydrogenase (quinone): quiA (AS4_11920).
* Urea <=> Urea-1-carboxylate. ATP + Urea + HCO3- <=> ADP + Orthophosphate + Urea-1-carboxylate (R00774, EC 6.3.4.6). Catalysed by urea/guanidine carboxylase: AS4_18560, AS4_29430.
* Urea-1-carboxylate <=> CO2. Urea-1-carboxylate + H2O <=> 2 CO2 + 2 Ammonia (R00005, EC 3.5.1.54). Catalysed by allophanate hydrolase: AS4_18550.
* Agmatine <=> N-Carbamoylputrescine. Agmatine + H2O <=> N-Carbamoylputrescine + Ammonia (R01416, EC 3.5.3.12). Catalysed by agmatine deiminase: AS4_09890.
* Propanoyl-CoA <=> (S)-Methylmalonyl-CoA. ATP + Propanoyl-CoA + HCO3- <=> ADP + Orthophosphate + (S)-Methylmalonyl-CoA (R01859, EC 6.4.1.3). Catalysed by acetyl-CoA/propionyl-CoA/long-chain acyl-CoA carboxylase, biotin carboxylase, biotin carboxyl carrier protein: AS4_04720.
* Prephenate <=> 3-(4-Hydroxyphenyl)pyruvate. Prephenate + NAD+ <=> 3-(4-Hydroxyphenyl)pyruvate + CO2 + NADH + H+ (R01728, EC 1.3.1.12). Catalysed by cyclohexadieny/prephenate dehydrogenase / 3-phosphoshikimate 1-carboxyvinyltransferase: aroA.
* Isocitrate <=> Oxalosuccinate. Isocitrate + NADP+ <=> Oxalosuccinate + NADPH + H+ (R01899, EC 1.1.1.42). Catalysed by isocitrate dehydrogenase: icd (AS4_30710), idh (AS4_30740).
* Oxalosuccinate <=> 2-Oxoglutarate. Oxalosuccinate <=> 2-Oxoglutarate + CO2 (R00268, EC 1.1.1.42). Catalysed by isocitrate dehydrogenase: icd, idh.
* (S)-Malate <=> Oxaloacetate. (S)-Malate + Quinone <=> Oxaloacetate + Hydroquinone (R00361, EC 1.1.5.4). Catalysed by malate dehydrogenase (quinone): mqo (AS4_19280).
* (S)-Malate <=> Fumarate. (S)-Malate <=> Fumarate + H2O (R01082, EC 4.2.1.2). Catalysed by fumarate hydratase, class I: fumA (AS4_05570); fumarate hydratase, class II: fumC (AS4_20800).
* D-Glucose 1-phosphate <=> alpha-D-Glucose 6-phosphate (R00959, EC 5.4.2.2). Catalysed by phosphomannomutase / phosphoglucomutase: algC.
* alpha-D-Glucose 6-phosphate <=> beta-D-Glucose 6-phosphate (R02739, EC 5.3.1.9). Catalysed by glucose-6-phosphate isomerase: pgi (AS4_42410).
* alpha-D-Glucose 6-phosphate <=> beta-D-Fructose 6-phosphate (R02740, EC 5.3.1.9). Catalysed by glucose-6-phosphate isomerase: pgi.
* alpha-D-Glucose 6-phosphate <=> D-Fructose 6-phosphate (R13199, EC 5.3.1.9). Catalysed by glucose-6-phosphate isomerase: pgi.
* D-Glucose 1-phosphate <=> D-Glucose 6-phosphate (R08639, EC 5.4.2.2). Catalysed by phosphomannomutase / phosphoglucomutase: algC.
* D-Glucose <=> D-Glucono-1,5-lactone. D-Glucose + Ubiquinone <=> D-Glucono-1,5-lactone + Ubiquinol (R06620, EC 1.1.5.2). Catalysed by quinoprotein glucose dehydrogenase: gcd (AS4_36810).
* D-Glucose 6-phosphate <=> D-Fructose 6-phosphate (R00771, EC 5.3.1.9). Catalysed by glucose-6-phosphate isomerase: pgi.
* 1D-myo-Inositol 3-phosphate <=> myo-Inositol. 1D-myo-Inositol 3-phosphate + H2O <=> myo-Inositol + Orthophosphate (R01187, EC 3.1.3.25). Catalysed by myo-inositol-1(or 4)-monophosphatase: suhB (AS4_39430).
* L-Homoserine <=> O-Succinyl-L-homoserine. Succinyl-CoA + L-Homoserine <=> CoA + O-Succinyl-L-homoserine (R01777, EC 2.3.1.46). Catalysed by homoserine O-acetyltransferase/O-succinyltransferase: metX (AS4_05450).
* Succinate <=> Succinyl-CoA. ATP + Succinate + CoA <=> ADP + Orthophosphate + Succinyl-CoA (R00405, EC 6.2.1.5). Catalysed by succinyl-CoA synthetase alpha subunit: sucD (AS4_32070); succinyl-CoA synthetase beta subunit: sucC (AS4_32080).
* Succinate <=> Fumarate. Quinone + Succinate <=> Hydroquinone + Fumarate (R02164, EC 1.3.5.1). Catalysed by succinate dehydrogenase flavoprotein subunit: sdhA (AS4_32130); succinate dehydrogenase iron-sulfur subunit: sdhB (AS4_32120); succinate dehydrogenase cytochrome b subunit: sdhC (AS4_32150); succinate dehydrogenase membrane anchor subunit: sdhD (AS4_32140).
* Succinate <=> Succinyl-CoA. Succinyl-CoA + Acetate <=> Acetyl-CoA + Succinate (R10343, EC 2.8.3.18). Catalysed by succinyl-CoA:acetate CoA-transferase: AS4_40760.
* L-Threonine <=> 2-Oxobutanoate. L-Threonine <=> 2-Oxobutanoate + Ammonia (R00996, EC 4.3.1.19). Catalysed by threonine dehydratase: ilvA; L-serine/L-threonine ammonia-lyase: AS4_37260.
* beta-Citronellol <=> (R)-(+)-Citronellal. beta-Citronellol + NAD+ <=> (R)-(+)-Citronellal + NADH + H+ (R10125, EC 1.1.1.-). Catalysed by citronellol/citronellal dehydrogenase: AS4_37380; citronellol/citronellal dehydrogenase: AS4_27360.
* Penicillin <=> 6-Aminopenicillanate. Penicillin + H2O <=> Carboxylate + 6-Aminopenicillanate (R02170, EC 3.5.1.11). Catalysed by penicillin G amidase: AS4_15490.
* Fe-coproporphyrin III <=> Coproporphyrin III. Fe-coproporphyrin III + 2 H+ <=> Coproporphyrin III + Fe2+ (R11329, EC 4.99.1.9). Catalysed by protoporphyrin/coproporphyrin ferrochelatase: hemH.
* Aminofructose 6-phosphate <=> Iminoerythrose 4-phosphate. Aminofructose 6-phosphate + D-Ribose 5-phosphate <=> Iminoerythrose 4-phosphate + Sedoheptulose 7-phosphate (R06590, EC 2.2.1.1). Catalysed by transketolase: tkt.
* Cadaverine <=> 5-Aminopentanal. Cadaverine + H2O + Oxygen <=> 5-Aminopentanal + Ammonia + Hydrogen peroxide (R06740, EC 1.4.3.21). Catalysed by primary-amine oxidase: tynA.
* AMP <=> ADP. ATP + AMP <=> 2 ADP (R00127, EC 2.7.4.3). Catalysed by adenylate kinase: adk (AS4_31980).
* IMP <=> 1-(5'-Phosphoribosyl)-5-formamido-4-imidazolecarboxamide. IMP + H2O <=> 1-(5'-Phosphoribosyl)-5-formamido-4-imidazolecarboxamide (R01127, EC 3.5.4.10). Catalysed by phosphoribosylaminoimidazolecarboxamide formyltransferase / IMP cyclohydrolase: purH (AS4_26680).
* IMP <=> Xanthosine 5'-phosphate. IMP + NAD+ + H2O <=> Xanthosine 5'-phosphate + NADH + H+ (R01130, EC 1.1.1.205). Catalysed by IMP dehydrogenase: guaB (AS4_01770).
* Xanthosine 5'-phosphate <=> Xanthine. Xanthosine 5'-phosphate + Diphosphate <=> Xanthine + 5-Phospho-alpha-D-ribose 1-diphosphate (R02142, EC 2.4.2.22, 2.4.2.8). Catalysed by hypoxanthine phosphoribosyltransferase: hpt (AS4_43560); xanthine phosphoribosyltransferase: xpt (AS4_38540).
* Xanthosine 5'-phosphate <=> Xanthosine. Xanthosine 5'-phosphate + H2O <=> Xanthosine + Orthophosphate (R02719, EC 3.1.3.5). Catalysed by 5'/3'-nucleotidase: surE (AS4_16920); 5'-nucleotidase / UDP-sugar diphosphatase: AS4_43200.
* Xanthosine <=> Xanthine. Xanthosine + Orthophosphate <=> Xanthine + alpha-D-Ribose 1-phosphate (R02297, EC 2.4.2.1). Catalysed by purine/pyrimidine-nucleoside phosphorylase: AS4_03100, AS4_23390.
* L-Asparagine <=> L-Aspartate. L-Asparagine + H2O <=> L-Aspartate + Ammonia (R00485, EC 3.5.1.1, 3.5.1.38). Catalysed by L-asparaginase: ansA (AS4_04540); glutamin-(asparagin-)ase: aspQ.
* Sulfate <=> Adenylyl sulfate. ATP + Sulfate <=> Diphosphate + Adenylyl sulfate (R00529, EC 2.7.7.4). Catalysed by sulfate adenylyltransferase subunit 1: cysN (AS4_08820); sulfate adenylyltransferase subunit 2: cysD (AS4_08810).
* N-Acetylornithine <=> L-Ornithine. N-Acetylornithine + H2O <=> Acetate + L-Ornithine (R00669, EC 3.5.1.16). Catalysed by acetylornithine deacetylase: argE (AS4_22260).
* Ethanol <=> Acetaldehyde. Ethanol + NADP+ <=> Acetaldehyde + NADPH + H+ (R00746, EC 1.1.1.2). Catalysed by alcohol/geraniol dehydrogenase (NADP+): alrA (AS4_00600).
* Ethanol <=> Acetaldehyde. Ethanol + NAD+ <=> Acetaldehyde + NADH + H+ (R00754, EC 1.1.1.1). Catalysed by S-(hydroxymethyl)glutathione dehydrogenase / alcohol dehydrogenase: frmA (AS4_21320); alcohol dehydrogenase: AS4_25490.
* 5-Phosphoribosylamine <=> 5-Phospho-alpha-D-ribose 1-diphosphate. 5-Phosphoribosylamine + Diphosphate + L-Glutamate <=> L-Glutamine + 5-Phospho-alpha-D-ribose 1-diphosphate + H2O (R01072, EC 2.4.2.14). Catalysed by amidophosphoribosyltransferase: purF (AS4_25930).
* L-Leucine <=> 4-Methyl-2-oxopentanoate. L-Leucine + 2-Oxoglutarate <=> 4-Methyl-2-oxopentanoate + L-Glutamate (R01090, EC 2.6.1.42). Catalysed by branched-chain amino acid aminotransferase: ilvE.
* Butanoyl-CoA <=> Crotonoyl-CoA. Butanoyl-CoA + FAD <=> FADH2 + Crotonoyl-CoA (R01175, EC 1.3.8.1, 1.3.8.7). Catalysed by butyryl-CoA dehydrogenase: AS4_21920; acyl-CoA dehydrogenase: AS4_14630, AS4_21100, AS4_22600, fadE (AS4_37450), fadE (AS4_37460).
* (S)-3-Hydroxybutanoyl-CoA <=> Acetoacetyl-CoA. (S)-3-Hydroxybutanoyl-CoA + NAD+ <=> Acetoacetyl-CoA + NADH + H+ (R01975, EC 1.1.1.35). Catalysed by 3-hydroxyacyl-CoA dehydrogenase / enoyl-CoA hydratase / 3-hydroxybutyryl-CoA epimerase: fadJ (AS4_36740); 3-hydroxyacyl-CoA dehydrogenase / enoyl-CoA hydratase / 3-hydroxybutyryl-CoA epimerase / enoyl-CoA isomerase: fadB (AS4_02680).
* N-Acetylornithine <=> N-Acetyl-L-glutamate 5-semialdehyde. N-Acetylornithine + 2-Oxoglutarate <=> N-Acetyl-L-glutamate 5-semialdehyde + L-Glutamate (R02283, EC 2.6.1.11). Catalysed by acetylornithine/N-succinyldiaminopimelate aminotransferase: argD (AS4_16950).
* Long-chain aldehyde <=> Long-chain acyl-CoA. Long-chain aldehyde + CoA + NADP+ <=> Long-chain acyl-CoA + NADPH + H+ (R02620, EC 1.2.1.-). Catalysed by fatty acyl-CoA reductase: acr1 (AS4_40650).
* Long-chain alcohol <=> Wax ester. Long-chain acyl-CoA + Long-chain alcohol <=> CoA + Wax ester (R13459, EC 2.3.1.75). Catalysed by wax synthase / diacylglycerol O-acyltransferase: AS4_32780.
* (R,R)-Butane-2,3-diol <=> (R)-Acetoin. (R,R)-Butane-2,3-diol + NAD+ <=> (R)-Acetoin + NADH + H+ (R02946, EC 1.1.1.4). Catalysed by (R,R)-butanediol dehydrogenase / meso-butanediol dehydrogenase / diacetyl reductase: AS4_33520; meso-butanediol dehydrogenase / (S,S)-butanediol dehydrogenase / diacetyl reductase: budC.
* (S)-3-Hydroxybutanoyl-CoA <=> Crotonoyl-CoA. (S)-3-Hydroxybutanoyl-CoA <=> Crotonoyl-CoA + H2O (R03026, EC 4.2.1.17). Catalysed by enoyl-CoA hydratase: dcaE (AS4_15930), AS4_21910, paaF (AS4_34700); 3-hydroxyacyl-CoA dehydrogenase / enoyl-CoA hydratase / 3-hydroxybutyryl-CoA epimerase: fadJ; 3-hydroxyacyl-CoA dehydrogenase / enoyl-CoA hydratase / 3-hydroxybutyryl-CoA epimerase / enoyl-CoA isomerase: fadB.
* (S)-2-Methylbutanoyl-CoA <=> 2-Methylbut-2-enoyl-CoA. (S)-2-Methylbutanoyl-CoA + Acceptor <=> 2-Methylbut-2-enoyl-CoA + Reduced acceptor (R03172, EC 1.3.8.1, 1.3.8.7). Catalysed by butyryl-CoA dehydrogenase: AS4_21920; acyl-CoA dehydrogenase: AS4_14630, AS4_21100, AS4_22600, fadE.
* (S,S)-Butane-2,3-diol <=> (S)-Acetoin. (S,S)-Butane-2,3-diol + NAD+ <=> (S)-Acetoin + NADH + H+ (R03707, EC 1.1.1.76). Catalysed by meso-butanediol dehydrogenase / (S,S)-butanediol dehydrogenase / diacetyl reductase: budC.
* 5-Phosphoribosylamine <=> 5'-Phosphoribosylglycinamide. ATP + 5-Phosphoribosylamine + Glycine <=> ADP + Orthophosphate + 5'-Phosphoribosylglycinamide (R04144, EC 6.3.4.13). Catalysed by phosphoribosylamine---glycine ligase: purD (AS4_26690).
* 5'-Phosphoribosylglycinamide <=> 5'-Phosphoribosyl-N-formylglycinamide. 10-Formyltetrahydrofolate + 5'-Phosphoribosylglycinamide <=> Tetrahydrofolate + 5'-Phosphoribosyl-N-formylglycinamide (R04325, EC 2.1.2.2). Catalysed by phosphoribosylglycinamide formyltransferase 1: purN (AS4_13970).
* 5'-Phosphoribosyl-N-formylglycinamide <=> 2-(Formamido)-N1-(5'-phosphoribosyl)acetamidine. ATP + 5'-Phosphoribosyl-N-formylglycinamide + L-Glutamine + H2O <=> ADP + Orthophosphate + 2-(Formamido)-N1-(5'-phosphoribosyl)acetamidine + L-Glutamate (R04463, EC 6.3.5.3). Catalysed by phosphoribosylformylglycinamidine synthase: purL (AS4_27600).
* 2-(Formamido)-N1-(5'-phosphoribosyl)acetamidine <=> Aminoimidazole ribotide. ATP + 2-(Formamido)-N1-(5'-phosphoribosyl)acetamidine <=> ADP + Orthophosphate + Aminoimidazole ribotide (R04208, EC 6.3.3.1). Catalysed by phosphoribosylformylglycinamidine cyclo-ligase: purM (AS4_13980).
* Aminoimidazole ribotide <=> 5-Carboxyamino-1-(5-phospho-D-ribosyl)imidazole. ATP + Aminoimidazole ribotide + HCO3- <=> ADP + Orthophosphate + 5-Carboxyamino-1-(5-phospho-D-ribosyl)imidazole (R07404, EC 6.3.4.18). Catalysed by 5-(carboxyamino)imidazole ribonucleotide synthase: purK (AS4_43400).
* 5-Carboxyamino-1-(5-phospho-D-ribosyl)imidazole <=> 1-(5-Phospho-D-ribosyl)-5-amino-4-imidazolecarboxylate (R07405, EC 5.4.99.18). Catalysed by 5-(carboxyamino)imidazole ribonucleotide mutase: purE (AS4_43410).
* 1-(5-Phospho-D-ribosyl)-5-amino-4-imidazolecarboxylate <=> 1-(5'-Phosphoribosyl)-5-amino-4-(N-succinocarboxamide)-imidazole. ATP + 1-(5-Phospho-D-ribosyl)-5-amino-4-imidazolecarboxylate + L-Aspartate <=> ADP + Orthophosphate + 1-(5'-Phosphoribosyl)-5-amino-4-(N-succinocarboxamide)-imidazole (R04591, EC 6.3.2.6). Catalysed by phosphoribosylaminoimidazole-succinocarboxamide synthase: purC (AS4_00770).
* 1-(5'-Phosphoribosyl)-5-amino-4-(N-succinocarboxamide)-imidazole <=> 1-(5'-Phosphoribosyl)-5-amino-4-imidazolecarboxamide. 1-(5'-Phosphoribosyl)-5-amino-4-(N-succinocarboxamide)-imidazole <=> Fumarate + 1-(5'-Phosphoribosyl)-5-amino-4-imidazolecarboxamide (R04559, EC 4.3.2.2). Catalysed by adenylosuccinate lyase: purB (AS4_16830).
* 1-(5'-Phosphoribosyl)-5-amino-4-imidazolecarboxamide <=> 1-(5'-Phosphoribosyl)-5-formamido-4-imidazolecarboxamide. 10-Formyltetrahydrofolate + 1-(5'-Phosphoribosyl)-5-amino-4-imidazolecarboxamide <=> Tetrahydrofolate + 1-(5'-Phosphoribosyl)-5-formamido-4-imidazolecarboxamide (R04560, EC 2.1.2.3). Catalysed by phosphoribosylaminoimidazolecarboxamide formyltransferase / IMP cyclohydrolase: purH.
* 5'-Phosphoribosylglycinamide <=> 5'-Phosphoribosyl-N-formylglycinamide. Formate + ATP + 5'-Phosphoribosylglycinamide <=> ADP + Orthophosphate + 5'-Phosphoribosyl-N-formylglycinamide (R06974, EC 6.3.1.21). Catalysed by phosphoribosylglycinamide formyltransferase 2: purT (AS4_19020).
* (2S,3S)-3-Hydroxy-2-methylbutanoyl-CoA <=> 2-Methylacetoacetyl-CoA. (2S,3S)-3-Hydroxy-2-methylbutanoyl-CoA + NAD+ <=> 2-Methylacetoacetyl-CoA + NADH + H+ (R04203, EC 1.1.1.35). Catalysed by 3-hydroxyacyl-CoA dehydrogenase / enoyl-CoA hydratase / 3-hydroxybutyryl-CoA epimerase: fadJ; 3-hydroxyacyl-CoA dehydrogenase / enoyl-CoA hydratase / 3-hydroxybutyryl-CoA epimerase / enoyl-CoA isomerase: fadB.
* (2S,3S)-3-Hydroxy-2-methylbutanoyl-CoA <=> 2-Methylbut-2-enoyl-CoA. (2S,3S)-3-Hydroxy-2-methylbutanoyl-CoA <=> 2-Methylbut-2-enoyl-CoA + H2O (R04204, EC 4.2.1.17). Catalysed by enoyl-CoA hydratase: dcaE, AS4_21910, paaF; 3-hydroxyacyl-CoA dehydrogenase / enoyl-CoA hydratase / 3-hydroxybutyryl-CoA epimerase: fadJ; 3-hydroxyacyl-CoA dehydrogenase / enoyl-CoA hydratase / 3-hydroxybutyryl-CoA epimerase / enoyl-CoA isomerase: fadB.
* 2-Octaprenyl-6-methoxy-1,4-benzoquinone <=> 2-Octaprenyl-3-methyl-6-methoxy-1,4-benzoquinone. 2-Octaprenyl-6-methoxy-1,4-benzoquinone + S-Adenosyl-L-methionine <=> 2-Octaprenyl-3-methyl-6-methoxy-1,4-benzoquinone + S-Adenosyl-L-homocysteine (R04990). Catalysed by demethylmenaquinone methyltransferase / 2-methoxy-6-polyprenyl-1,4-benzoquinol methylase: ubiE.
* 2-Octaprenyl-3-methyl-5-hydroxy-6-methoxy-1,4-benzoquinone <=> Ubiquinone-8. 2-Octaprenyl-3-methyl-5-hydroxy-6-methoxy-1,4-benzoquinone + S-Adenosyl-L-methionine <=> Ubiquinone-8 + S-Adenosyl-L-homocysteine (R05614, EC 2.1.1.64). Catalysed by 2-polyprenyl-6-hydroxyphenyl methylase / 3-demethylubiquinone-9 3-methyltransferase: ubiG.
* dTDP-6-deoxy-beta-L-talose <=> dTDP-L-rhamnose (R10279, EC 5.1.3.25). Catalysed by dTDP-L-rhamnose 4-epimerase: AS4_42460.
* meso-2,3-Butanediol <=> (S)-Acetoin. meso-2,3-Butanediol + NAD+ <=> (S)-Acetoin + NADH + H+ (R10504, EC 1.1.1.-). Catalysed by (R,R)-butanediol dehydrogenase / meso-butanediol dehydrogenase / diacetyl reductase: AS4_33520.
* meso-2,3-Butanediol <=> (R)-Acetoin. meso-2,3-Butanediol + NAD+ <=> (R)-Acetoin + NADH + H+ (R10505, EC 1.1.1.-). Catalysed by meso-butanediol dehydrogenase / (S,S)-butanediol dehydrogenase / diacetyl reductase: budC.
* Very-long-chain acyl-CoA <=> Very-long-chain alpha-carboxyacyl-CoA. ATP + Very-long-chain acyl-CoA + HCO3- <=> ADP + Orthophosphate + Very-long-chain alpha-carboxyacyl-CoA (R13256, EC 6.4.1.-). Catalysed by acetyl-CoA/propionyl-CoA/long-chain acyl-CoA carboxylase, biotin carboxylase, biotin carboxyl carrier protein: AS4_04720.
* UDP-glucose <=> D-Glucose 1-phosphate. UTP + D-Glucose 1-phosphate <=> Diphosphate + UDP-glucose (R00289, EC 2.7.7.9). Catalysed by UTP--glucose-1-phosphate uridylyltransferase: galU (AS4_42430).
* Enzyme N6-(dihydrolipoyl)lysine + NAD+ <=> Enzyme N6-(lipoyl)lysine + NADH + H+ (R07618, EC 1.8.1.4). Catalysed by dihydrolipoyl dehydrogenase: AS4_05230, lpd, acoD.

Other genes on the map
* AS4_05870: putative carbon-nitrogen hydrolase [K12251; EC 3.5.1.53]

Modules complete in this genome
* Valine/isoleucine biosynthesis, pyruvate => valine / 2-oxobutanoate => isoleucine (M00019)
* Cysteine biosynthesis, serine => cysteine (M00021)
* Shikimate pathway, phosphoenolpyruvate + erythrose-4P => chorismate (M00022)
* Tryptophan biosynthesis, chorismate => tryptophan (M00023)
* Phenylalanine biosynthesis, chorismate => phenylpyruvate => phenylalanine (M00024)
* Histidine biosynthesis, PRPP => histidine (M00026)
* Tyrosine biosynthesis, chorismate => arogenate => tyrosine (M00040)
* Glyoxylate cycle (M00012)
* Pantothenate biosynthesis, valine/L-aspartate => pantothenate (M00119)
* Threonine biosynthesis, aspartate => homoserine => threonine (M00018)
* Heme biosynthesis, plants and bacteria, glutamate => heme (M00121)
* Leucine biosynthesis, 2-oxoisovalerate => 2-oxoisocaproate (M00432)
* Siroheme biosynthesis, glutamyl-tRNA => siroheme (M00846)
* dTDP-L-Rha biosynthesis, Glc-1P => dTDP-L-Rha (M00793)

Related pathways
* Glycolysis / Gluconeogenesis; Citrate cycle (TCA cycle); Pentose phosphate pathway; Ascorbate and aldarate metabolism; Ubiquinone and other terpenoid-quinone biosynthesis; Arginine biosynthesis; Purine metabolism; Alanine, aspartate and glutamate metabolism; Glycine, serine and threonine metabolism; Monobactam biosynthesis; Cysteine and methionine metabolism; Valine, leucine and isoleucine degradation; Valine, leucine and isoleucine biosynthesis; Lysine biosynthesis; Carbapenem biosynthesis; Histidine metabolism; Tryptophan metabolism; Phenylalanine, tyrosine and tryptophan biosynthesis; Novobiocin biosynthesis; Phosphonate and phosphinate metabolism; Cyanoamino acid metabolism; Starch and sucrose metabolism; Streptomycin biosynthesis; Polyketide sugar unit biosynthesis; Acarbose and validamycin biosynthesis; Glycerophospholipid metabolism; alpha-Linolenic acid metabolism; Glyoxylate and dicarboxylate metabolism; Butanoate metabolism; Riboflavin metabolism; Pantothenate and CoA biosynthesis; Porphyrin metabolism; Terpenoid backbone biosynthesis; Biosynthesis of various other secondary metabolites; Biosynthesis of various antibiotics; Biosynthesis of various plant secondary metabolites; Biosynthesis of vancomycin group antibiotics
